One subsystem of GCF_000154205.1_ASM15420v1_genomic (zimmmermann-kogadeeva-group/GEMsembler), a genome-scale metabolic model of an organism or community that the file does not name: 17 reactions and 3 genes.

- ATP + 2'-Deoxy-5-hydroxymethylcytidine-5'-diphosphate ⇌ ADP + 2'-Deoxy-5-hydroxymethylcytidine-5'-triphosphate in the cytosol. ATP:2'-deoxy-5-hydroxymethylcytidine-5'-diphosphate phosphotransferase (EC 2.7.4.6), no gene assigned.
- ATP + UDP ⇌ ADP + UTP in the cytosol. ATP:UDP phosphotransferase (EC 2.7.4.6), no gene assigned.
- ATP + NH3 + UTP → 2 H+ + ADP + Phosphate + CTP in the cytosol. UTP:ammonia ligase(ADP-forming) (EC 6.3.4.2), encoded by NZ_DS362246.1_96383_97999.
- ATP + CDP ⇌ ADP + CTP in the cytosol. ATP:CDP phosphotransferase (EC 2.7.4.6), no gene assigned.
- H2O + ATP + L-Glutamine + UTP → 2 H+ + ADP + Phosphate + L-Glutamate + CTP in the cytosol. UTP:L-glutamine amido-ligase (ADP-forming) (EC 6.3.4.2), encoded by NZ_DS362246.1_96383_97999.
- H+ + ATP + UMP ⇌ ADP + UDP in the cytosol. ATP:UMP phosphotransferase (EC 2.7.4.22, 2.7.4.14, 2.7.4.5), encoded by NZ_DS362220.1_373748_374443.
- ATP + GDP ⇌ ADP + GTP in the cytosol. ATP:GDP phosphotransferase (EC 2.7.4.6), no gene assigned.
- ATP + NDP ⇌ ADP + NTP in the cytosol. ATP:nucleoside-diphosphate phosphotransferase (EC 2.7.4.6), no gene assigned.
- H+ + ATP + CMP → ADP + CDP in the cytosol. ATP:CMP phosphotransferase (EC 2.7.4.14, 2.7.4.25), encoded by NZ_DS362220.1_373748_374443 or NZ_DS362242.1_159286_158678.
- ATP + IDP ⇌ ADP + ITP in the cytosol. ATP:IDP phosphotransferase (EC 2.7.4.6), no gene assigned.
- ATP + dADP ⇌ ADP + dATP in the cytosol. ATP:dADP phosphotransferase (EC 2.7.4.6), no gene assigned.
- H+ + ATP + dCMP ⇌ ADP + dCDP in the cytosol. ATP:dCMP phosphotransferase (EC 2.7.4.14, 2.7.4.25), encoded by NZ_DS362220.1_373748_374443 or NZ_DS362242.1_159286_158678.
- ATP + dCDP ⇌ ADP + dCTP in the cytosol. ATP:dCDP phosphotransferase (EC 2.7.4.6), no gene assigned.
- ATP + dGDP ⇌ ADP + dGTP in the cytosol. ATP:dGDP phosphotransferase (EC 2.7.4.6), no gene assigned.
- ATP + dTDP ⇌ ADP + TTP in the cytosol. ATP:dTDP phosphotransferase (EC 2.7.4.6), no gene assigned.
- ATP + dUDP ⇌ ADP + dUTP in the cytosol. ATP:dUDP phosphotransferase (EC 2.7.4.6), no gene assigned.
- ATP + dIDP ⇌ ADP + dITP in the cytosol. ATP:dIDP phosphotransferase (EC 2.7.4.6), no gene assigned.

Genes: NZ_DS362220.1_373748_374443, NZ_DS362242.1_159286_158678, NZ_DS362246.1_96383_97999

Subsystem: UTP and CTP de novo biosynthesis